1732.0 (lanl/friendlyNets): Pantothenate and CoA biosynthesis
Organism: Eubacterium oxidoreducens
11 reactions and 6 genes.
The model file names no subsystems; reactions are grouped by the subsystem or pathway that their identifiers have in BiGG, VMH, KEGG or MetaCyc, so a group may be only a fragment of its pathway.

reaction | equation | compartment | EC | gene rule | PMID
ATP:pantothenate 4'-phosphotransferase | PAN + ATP => ADP + H+ + 4-phosphopantothenate | cytosol | 2.7.1.33 | SDB01822.1 | -
(R)-4'-Phosphopantothenate:L-cysteine ligase | CTP + 4-phosphopantothenate + L-Cysteine => (R)-4'-Phosphopantothenoyl-L-cysteine + PPi + CMP + 2 H+ | cytosol | 6.3.2.5 | SDB19339.1 | -
N-[(R)-4'-Phosphopantothenoyl]-L-cysteine carboxy-lyase | H+ + (R)-4'-Phosphopantothenoyl-L-cysteine => CO2 + Phosphopantetheine | cytosol | 4.1.1.36 | SDB19339.1 | -
ATP:pantetheine-4'-phosphate adenylyltransferase | Phosphopantetheine + ATP => Dephospho-CoA + PPi | cytosol | 2.7.7.3 | SDB09523.1 | -
(R)-4'-Phosphopantothenate:L-cysteine ligase | ATP + L-Cysteine + 4-phosphopantothenate => PPi + AMP + 2 H+ + (R)-4'-Phosphopantothenoyl-L-cysteine | cytosol | 6.3.2.5, 6.3.2.51 | SDB19339.1 | -
ATP:pantothenate 4'-phosphotransferase | N-Pantothenoylcysteine + ATP => ADP + H+ + (R)-4'-Phosphopantothenoyl-L-cysteine | cytosol | 2.7.1.33 | SDB01822.1 | -
ATP:pantothenate 4'-phosphotransferase | Pantetheine + ATP => ADP + H+ + Phosphopantetheine | cytosol | 2.7.1.33, 2.7.1.34 | SDB01822.1 | -
2,3-Dihydroxy-3-methylbutanoate:NADP+ oxidoreductase (isomerizing) | ALCTT + NADPH + H+ <=> NADP + 2,3-Dihydroxy-isovalerate | cytosol | 1.1.1.86 | SDB08805.1 | -
2,3-Dihydroxy-3-methylbutanoate hydro-lyase | 2,3-Dihydroxy-isovalerate => 3-Methyl-2-oxobutanoate + H2O | cytosol | 4.2.1.9 | SDB13151.1 | -
5,10-Methylenetetrahydrofolate:3-methyl-2-oxobutanoate hydroxymethyltransferase | H2O + 3-Methyl-2-oxobutanoate + 5-10-Methylenetetrahydrofolate <=> 2-Dehydropantoate + Tetrahydrofolate | cytosol | 2.1.2.11 | SDB19363.1 | -
CoA:apo-[acyl-carrier-protein] pantetheinephosphotransferase | CoA + apo-ACP => Adenosine 3-5-bisphosphate + ACP | cytosol | 2.7.8.-, 2.7.8.7 | - | -